Recon1 (opencobra/cobratoolbox): D-alanine metabolism
Organism: Homo sapiens
3 reactions and 3 genes.

1. Pyruvate peroxisomal transport via proton symport
   H+ [cytosol] + pyruvate [cytosol] ⇌ H+ [peroxisome] + pyruvate [peroxisome]
   Genes: (SLC16A1) or (SLC16A7)

2. D-Alanine transport to perixosome
   D-alanine [cytosol] → D-alanine [peroxisome]

3. D-Alanine Oxidase (x), EC 1.4.3.19, 1.4.3.3
   dioxygen + H2O + D-alanine → hydrogen peroxide + pyruvate + ammonium  (peroxisome)
   Genes: DAO